SRR9222121.asm1 (Gibbons-Lab/2021_microbiome_course_data): Transport, Inner Membrane (part 1 of 2)
Organism: an organism or community that the file does not name
246 reactions and 174 genes.
The model file names no subsystems; reactions are grouped by the subsystem or pathway that their identifiers have in BiGG, VMH, KEGG or MetaCyc, so a group may be only a fragment of its pathway.

1. 1,2 diacylglycerol transport via flipping (periplasm to cytoplasm, n-C12:0)
   1,2-Diacyl-sn-glycerol (didodecanoyl, n-C12:0) [periplasm] → 1,2-Diacyl-sn-glycerol (didodecanoyl, n-C12:0) [cytosol]

2. 1,2 diacylglycerol transport via flipping (periplasm to cytoplasm, n-C14:0)
   1,2-Diacyl-sn-glycerol (ditetradecanoyl, n-C14:0) [periplasm] → 1,2-Diacyl-sn-glycerol (ditetradecanoyl, n-C14:0) [cytosol]

3. 1,2 diacylglycerol transport via flipping (periplasm to cytoplasm, n-C16:0)
   1,2-Diacyl-sn-glycerol (dihexadecanoyl, n-C16:0) [periplasm] → 1,2-Diacyl-sn-glycerol (dihexadecanoyl, n-C16:0) [cytosol]

4. 1,2 diacylglycerol transport via flipping (periplasm to cytoplasm, n-C16:1)
   1,2-Diacyl-sn-glycerol (dihexadec-9-enoyl, n-C16:1) [periplasm] → 1,2-Diacyl-sn-glycerol (dihexadec-9-enoyl, n-C16:1) [cytosol]

5. 1,2 diacylglycerol transport via flipping (periplasm to cytoplasm, n-C18:0)
   1,2-Diacyl-sn-glycerol (dioctadecanoyl, n-C18:0) [periplasm] → 1,2-Diacyl-sn-glycerol (dioctadecanoyl, n-C18:0) [cytosol]

6. 1,2 diacylglycerol transport via flipping (periplasm to cytoplasm, n-C18:1)
   1,2-Diacyl-sn-glycerol (dioctadec-11-enoyl, n-C18:1) [periplasm] → 1,2-Diacyl-sn-glycerol (dioctadec-11-enoyl, n-C18:1) [cytosol]

7. 2-Acyl-sn-glycero-3-phosphatidate (n-C12:0) transporter via facilitated diffusion (periplasm)
   2-dodecanoyl-sn-glycerol 3-phosphate [periplasm] → 2-dodecanoyl-sn-glycerol 3-phosphate [cytosol]
   Genes: k141_260_2

8. 2-Acyl-sn-glycero-3-phosphatidate (n-C14:1) transporter via facilitated diffusion (periplasm)
   2-tetradec-7-enoyl-sn-glycerol 3-phosphate [periplasm] → 2-tetradec-7-enoyl-sn-glycerol 3-phosphate [cytosol]
   Genes: k141_260_2

9. 2-Acyl-sn-glycero-3-phosphatidate (n-C16:1) transporter via facilitated diffusion (periplasm)
   2-hexadec-9-enoyl-sn-glycerol 3-phosphate [periplasm] → 2-hexadec-9-enoyl-sn-glycerol 3-phosphate [cytosol]
   Genes: k141_260_2

10. 2-Acyl-sn-glycero-3-phosphoethanolamine (n-C12:0) transporter via facilitated diffusion (periplasm)
   2-Acyl-sn-glycero-3-phosphoethanolamine (n-C12:0) [periplasm] → 2-Acyl-sn-glycero-3-phosphoethanolamine (n-C12:0) [cytosol]
   Genes: k141_260_2

11. 2-Acyl-sn-glycero-3-phosphoethanolamine (n-C14:0) transporter via facilitated diffusion (periplasm)
   2-Acyl-sn-glycero-3-phosphoethanolamine (n-C14:0) [periplasm] → 2-Acyl-sn-glycero-3-phosphoethanolamine (n-C14:0) [cytosol]
   Genes: k141_260_2

12. 2-Acyl-sn-glycero-3-phosphoethanolamine (n-C14:1) transporter via facilitated diffusion (periplasm)
   2-Acyl-sn-glycero-3-phosphoethanolamine (n-C14:1) [periplasm] → 2-Acyl-sn-glycero-3-phosphoethanolamine (n-C14:1) [cytosol]
   Genes: k141_260_2

13. 2-Acyl-sn-glycero-3-phosphoethanolamine (n-C16:0) transporter via facilitated diffusion (periplasm)
   2-Acyl-sn-glycero-3-phosphoethanolamine (n-C16:0) [periplasm] → 2-Acyl-sn-glycero-3-phosphoethanolamine (n-C16:0) [cytosol]
   Genes: k141_260_2

14. 2-Acyl-sn-glycero-3-phosphoethanolamine (n-C16:1) transporter via facilitated diffusion (periplasm)
   2-Acyl-sn-glycero-3-phosphoethanolamine (n-C16:1) [periplasm] → 2-Acyl-sn-glycero-3-phosphoethanolamine (n-C16:1) [cytosol]
   Genes: k141_260_2

15. 2-Acyl-sn-glycero-3-phosphoethanolamine (n-C18:0) transporter via facilitated diffusion (periplasm)
   2-Acyl-sn-glycero-3-phosphoethanolamine (n-C18:0) [periplasm] → 2-Acyl-sn-glycero-3-phosphoethanolamine (n-C18:0) [cytosol]
   Genes: k141_260_2

16. 2-Acyl-sn-glycero-3-phosphoethanolamine (n-C18:1) transporter via facilitated diffusion (periplasm)
   2-Acyl-sn-glycero-3-phosphoethanolamine (n-C18:1) [periplasm] → 2-Acyl-sn-glycero-3-phosphoethanolamine (n-C18:1) [cytosol]
   Genes: k141_260_2

17. 2-Acyl-sn-glycero-3-phosphoglycerol (n-C12:0) transporter via facilitated diffusion (periplasm)
   2-Acyl-sn-glycero-3-phosphoglycerol (n-C12:0) [periplasm] → 2-Acyl-sn-glycero-3-phosphoglycerol (n-C12:0) [cytosol]
   Genes: k141_260_2

18. 2-Acyl-sn-glycero-3-phosphoglycerol (n-C14:0) transporter via facilitated diffusion (periplasm)
   2-Acyl-sn-glycero-3-phosphoglycerol (n-C14:0) [periplasm] → 2-Acyl-sn-glycero-3-phosphoglycerol (n-C14:0) [cytosol]
   Genes: k141_260_2

19. 2-Acyl-sn-glycero-3-phosphoglycerol (n-C14:1) transporter via facilitated diffusion (periplasm)
   2-Acyl-sn-glycero-3-phosphoglycerol (n-C14:1) [periplasm] → 2-Acyl-sn-glycero-3-phosphoglycerol (n-C14:1) [cytosol]
   Genes: k141_260_2

20. 2-Acyl-sn-glycero-3-phosphoglycerol (n-C16:0) transporter via facilitated diffusion (periplasm)
   2-Acyl-sn-glycero-3-phosphoglycerol (n-C16:0) [periplasm] → 2-Acyl-sn-glycero-3-phosphoglycerol (n-C16:0) [cytosol]
   Genes: k141_260_2

21. 2-Acyl-sn-glycero-3-phosphoglycerol (n-C16:1) transporter via facilitated diffusion (periplasm)
   2-Acyl-sn-glycero-3-phosphoglycerol (n-C16:1) [periplasm] → 2-Acyl-sn-glycero-3-phosphoglycerol (n-C16:1) [cytosol]
   Genes: k141_260_2

22. 2-Acyl-sn-glycero-3-phosphoglycerol (n-C18:0) transporter via facilitated diffusion (periplasm)
   2-Acyl-sn-glycero-3-phosphoglycerol (n-C18:0) [periplasm] → 2-Acyl-sn-glycero-3-phosphoglycerol (n-C18:0) [cytosol]
   Genes: k141_260_2

23. 2-Acyl-sn-glycero-3-phosphoglycerol (n-C18:1) transporter via facilitated diffusion (periplasm)
   2-Acyl-sn-glycero-3-phosphoglycerol (n-C18:1) [periplasm] → 2-Acyl-sn-glycero-3-phosphoglycerol (n-C18:1) [cytosol]
   Genes: k141_260_2

24. P-aminobenzoyl glutamate:H+ symporter
   4-aminobenzoyl-glutamate [periplasm] + H+ [periplasm] → 4-aminobenzoyl-glutamate [cytosol] + H+ [cytosol]
   Genes: k141_113_20

25. N-Acetyl-D-glucosamine transport via PEP:Pyr PTS  (periplasm)
   N-Acetyl-D-glucosamine [periplasm] + Phosphoenolpyruvate [cytosol] → N-Acetyl-D-glucosamine 6-phosphate [cytosol] + Pyruvate [cytosol]
   Genes: k141_1248_243 or (k141_974_43 and k141_974_44) or (k141_103_2 and k141_1248_243 and k141_974_41) or (k141_103_2 and k141_974_41 and k141_974_43 and k141_974_44)

26. N-acetylmuramate transport via PEP:Pyr PTS (periplasm)
   N-Acetylmuramate [periplasm] + Phosphoenolpyruvate [cytosol] → N-acetylmuramate 6-phosphate [cytosol] + Pyruvate [cytosol]
   Genes: (k141_103_2 and k141_974_41 and k141_974_43) or (k141_103_2 and k141_1248_149 and k141_974_41 and k141_974_43)

27. Citrate transport via sodium symport  periplasm
   Cis-Aconitate [periplasm] + Sodium [periplasm] → Cis-Aconitate [cytosol] + Sodium [cytosol]
   Genes: k141_166_5 and k141_166_6

28. Cisaconitate transport periplasm
   Cis-Aconitate [periplasm] → Cis-Aconitate [cytosol]
   Genes: k141_166_5 and k141_166_6

29. Adenine transport via proton symport (reversible) (periplasm)
   Adenine [periplasm] + H+ [periplasm] → Adenine [cytosol] + H+ [cytosol]
   Genes: k141_1138_20 or k141_113_48

30. Adenosine transport in via proton symport (periplasm)
   Adenosine [periplasm] + H+ [periplasm] → Adenosine [cytosol] + H+ [cytosol]
   Genes: k141_1248_206

31. AEP transport via ABC system periplasm
   2-Aminoethylphosphonate [periplasm] + ATP [cytosol] + H2O [cytosol] → 2-Aminoethylphosphonate [cytosol] + ADP [cytosol] + H+ [cytosol] + Phosphate [cytosol]
   Genes: k141_1018_3 or (k141_1080_14 and k141_1080_16) or (k141_1510_2 and k141_1510_3)

32. D-alanyl-D-alanine (DalaDala) transport via ABC system (periplasm)
   D-Alanyl-D-alanine [periplasm] + ATP [cytosol] + H2O [cytosol] → ADP [cytosol] + D-Alanyl-D-alanine [cytosol] + H+ [cytosol] + Phosphate [cytosol]
   Genes: (k141_1167_2 and k141_1167_3 and k141_425_2 and k141_752_20) or (k141_1167_2 and k141_425_2 and k141_752_20 and k141_902_11) or (k141_1167_2 and k141_752_18 and k141_752_20 and k141_902_11) or (k141_1167_3 and k141_425_2 and k141_752_19 and k141_752_20) or (k141_1167_2 and k141_1167_3 and k141_125_13 and k141_425_2 and k141_752_20) or (k141_1167_2 and k141_1167_3 and k141_425_2 and k141_752_20 and k141_752_22) or (k141_1167_2 and k141_1167_3 and k141_425_2 and k141_752_20 and k141_902_11) or (k141_1167_2 and k141_425_2 and k141_752_18 and k141_752_20 and k141_902_11) or (k141_1167_3 and k141_425_2 and k141_752_19 and k141_752_20 and k141_752_22) or (k141_1167_3 and k141_425_2 and k141_752_19 and k141_752_20 and k141_902_11)

33. L-alanine transport via ABC system (periplasm)
   L-Alanine [periplasm] + ATP [cytosol] + H2O [cytosol] → ADP [cytosol] + L-Alanine [cytosol] + H+ [cytosol] + Phosphate [cytosol]
   Genes: k141_1131_1 or (k141_1131_1 and k141_278_3)

34. L-alanine transport in via sodium symport (periplasm)
   L-Alanine [periplasm] + Sodium [periplasm] → L-Alanine [cytosol] + Sodium [cytosol]
   Genes: k141_1352_141

35. D-allose transport via ABC system (periplasm)
   D-Allose [periplasm] + ATP [cytosol] + H2O [cytosol] → ADP [cytosol] + D-Allose [cytosol] + H+ [cytosol] + Phosphate [cytosol]
   Genes: k141_604_42

36. Ampicilin transport  periplasm
   Ampicillin [periplasm] → Ampicillin [cytosol]

37. Arbutin transport via PEP:Pyr PTS (periplasm)
   Arbutin [periplasm] + Phosphoenolpyruvate [cytosol] → Arbutin 6-phosphate [cytosol] + Pyruvate [cytosol]
   Genes: (k141_103_2 and k141_868_97 and k141_974_41) or (k141_103_2 and k141_868_98 and k141_974_41)

38. Arginine/agmatine antiport (periplasm)
   Agmatine [cytosol] + L-Arginine [periplasm] ⇌ Agmatine [periplasm] + L-Arginine [cytosol]
   Genes: k141_1238_2

39. L-arginine transport via ABC system (periplasm), EC 3.6.3.21
   L-Arginine [periplasm] + ATP [cytosol] + H2O [cytosol] → ADP [cytosol] + L-Arginine [cytosol] + H+ [cytosol] + Phosphate [cytosol]
   Genes: k141_139_11 or k141_654_147 or (k141_1041_2 and k141_1076_7) or (k141_1076_6 and k141_139_11) or (k141_139_11 and k141_762_49) or (k141_139_11 and k141_781_3) or (k141_1031_3 and k141_762_48 and k141_781_3) or (k141_1041_3 and k141_1396_2 and k141_762_48 and k141_781_3) or (k141_1131_6 and k141_773_4 and k141_773_5 and k141_773_6) or (k141_1287_9 and k141_762_48 and k141_781_3 and k141_99_3)

40. L-aspartate transport via ABC system (periplasm), EC 3.6.3.21
   L-Aspartate [periplasm] + ATP [cytosol] + H2O [cytosol] → ADP [cytosol] + L-Aspartate [cytosol] + H+ [cytosol] + Phosphate [cytosol]
   Genes: (k141_1131_6 and k141_34_3) or (k141_1041_2 and k141_1076_6 and k141_1131_6) or (k141_1131_6 and k141_34_3 and k141_773_6) or (k141_1131_6 and k141_773_4 and k141_773_5 and k141_773_6)

41. L-aspartate uptake via facillitated diffusion
   L-Aspartate [periplasm] ⇌ L-Aspartate [cytosol]
   Genes: k141_1216_54

42. Succinate:aspartate antiporter (periplasm)
   L-Aspartate [periplasm] + Succinate [cytosol] ⇌ L-Aspartate [cytosol] + Succinate [periplasm]
   Genes: k141_156_2 or k141_316_3 or k141_449_1

43. Succinate transport via diffusion in (periplasm)
   Succinate [periplasm] ⇌ Succinate [cytosol]
   Genes: k141_1216_54

44. Citrate transport via succinate antiport (periplasm)
   Citrate [periplasm] + Succinate [cytosol] → Citrate [cytosol] + Succinate [periplasm]
   Genes: k141_1391_2

45. Citrate transport out via proton antiport (periplasm)
   Citrate [cytosol] + H+ [periplasm] → Citrate [periplasm] + H+ [cytosol]

46. Citrate transport via sodium symport  periplasm
   Citrate [periplasm] + Sodium [periplasm] → Citrate [cytosol] + Sodium [cytosol]
   Genes: k141_166_5 and k141_166_6

47. Citrate transport periplasm
   Citrate [periplasm] → Citrate [cytosol]
   Genes: k141_166_5 and k141_166_6

48. Succinate transport via proton symport (2 H) (periplasm)
   2 H+ [periplasm] + Succinate [periplasm] → 2 H+ [cytosol] + Succinate [cytosol]
   Genes: k141_1060_3 or k141_1369_2

49. Succinate:fumarate antiporter (periplasm)
   Fumarate [periplasm] + Succinate [cytosol] ⇌ Fumarate [cytosol] + Succinate [periplasm]
   Genes: k141_156_2 or k141_316_3 or k141_449_1 or k141_791_2

50. Fumarate transport via diffusion in (periplasm)
   Fumarate [periplasm] ⇌ Fumarate [cytosol]
   Genes: k141_1216_54

51. Succintate transport via proton symport (3 H) (periplasm)
   3 H+ [periplasm] + Succinate [periplasm] → 3 H+ [cytosol] + Succinate [cytosol]
   Genes: k141_156_2 or k141_316_3 or k141_791_2

52. Succinate:malate antiporter (periplasm)
   L-Malate [periplasm] + Succinate [cytosol] ⇌ L-Malate [cytosol] + Succinate [periplasm]
   Genes: k141_156_2 or k141_316_3 or k141_449_1

53. Succinate:D-tartrate antiporter (periplasm)
   Succinate [cytosol] + D-tartrate [periplasm] ⇌ Succinate [periplasm] + D-tartrate [cytosol]
   Genes: k141_316_3

54. Tartrate/succinate antiporter (periplasm)
   Succinate [cytosol] + L-tartrate [periplasm] ⇌ Succinate [periplasm] + L-tartrate [cytosol]
   Genes: k141_74_1

55. D Tartrate facilitated transport periplasm
   D-tartrate [periplasm] ⇌ D-tartrate [cytosol]
   Genes: k141_1091_3

56. Aspartate transport via proton symport (2 H) (periplasm)
   L-Aspartate [periplasm] + 2 H+ [periplasm] → L-Aspartate [cytosol] + 2 H+ [cytosol]
   Genes: k141_1369_2

57. L-asparate transport via proton symport (3 H) (periplasm)
   L-Aspartate [periplasm] + 3 H+ [periplasm] → L-Aspartate [cytosol] + 3 H+ [cytosol]
   Genes: k141_156_2 or k141_316_3 or k141_791_2

58. L-aspartate transport in via proton symport (periplasm)
   L-Aspartate [periplasm] + H+ [periplasm] → L-Aspartate [cytosol] + H+ [cytosol]
   Genes: k141_1369_2

59. Calcium transport via ABC system (periplasm), EC 3.6.3.8
   ATP [cytosol] + Calcium [periplasm] + H2O [cytosol] → ADP [cytosol] + Calcium [cytosol] + H+ [cytosol] + Phosphate [cytosol]
   Genes: k141_882_7

60. Cellobiose transport via PEPPyr PTS
   Cellobiose [extracellular space] + Phosphoenolpyruvate [cytosol] → 6-Phospho-beta-D-glucosyl-(1,4)-D-glucose [cytosol] + Pyruvate [cytosol]
   Genes: (k141_974_41 and k141_974_42) or (k141_103_2 and k141_868_97 and k141_974_41) or (k141_113_2 and k141_113_6 and k141_974_41) or (k141_113_5 and k141_974_41 and k141_974_42) or (k141_103_2 and k141_113_5 and k141_113_6 and k141_974_41) or (k141_113_5 and k141_113_6 and k141_974_41 and k141_974_42) or (k141_113_2 and k141_113_5 and k141_113_6 and k141_974_41 and k141_974_42)

61. L-Cysteinylglycine (Cys-Gly) transport via ABC system (periplasm)
   ATP [cytosol] + Cys Gly [periplasm] + H2O [cytosol] → ADP [cytosol] + Cys Gly [cytosol] + H+ [cytosol] + Phosphate [cytosol]
   Genes: (k141_1167_2 and k141_1167_3 and k141_425_2 and k141_752_20) or (k141_1167_3 and k141_425_2 and k141_752_19 and k141_752_20) or (k141_1167_2 and k141_1167_3 and k141_125_13 and k141_425_2 and k141_752_20) or (k141_1167_2 and k141_1167_3 and k141_425_2 and k141_752_20 and k141_752_22) or (k141_1167_2 and k141_1167_3 and k141_425_2 and k141_752_20 and k141_902_11) or (k141_1167_3 and k141_425_2 and k141_752_19 and k141_752_20 and k141_752_22) or (k141_1167_3 and k141_425_2 and k141_752_19 and k141_752_20 and k141_902_11)

62. Choline transport via ABC system (periplasm)
   ATP [cytosol] + Choline [periplasm] + H2O [cytosol] → ADP [cytosol] + Choline [cytosol] + H+ [cytosol] + Phosphate [cytosol]
   Genes: k141_1248_201 or k141_868_40 or k141_902_32 or (k141_1080_16 and k141_113_91)

63. Chitobiose transport via PEP:Pyr PTS (periplasm)
   N,N'-diacetylchitobiose [periplasm] + Phosphoenolpyruvate [cytosol] → Diacetylchitobiose-6-phosphate [cytosol] + Pyruvate [cytosol]
   Genes: k141_974_41 or (k141_103_2 and k141_113_5 and k141_113_6 and k141_974_41)

64. Chloramphenicol transport via diffusion  periplasm to cytosol
   Chloramphenicol [periplasm] → Chloramphenicol [cytosol]

65. CO2 transporter via diffusion (periplasm)
   CO2 [periplasm] ⇌ CO2 [cytosol]
   Genes: none (spontaneous)

66. Creatine transport via proton symport  reversible  periplasm
   Creatine cytosol [periplasm] + H+ [periplasm] → Creatine cytosol [cytosol] + H+ [cytosol]

67. Copper transport via ABC system (periplasm), EC 3.6.3.4
   ATP [cytosol] + Copper [periplasm] + H2O [cytosol] → ADP [cytosol] + Copper [cytosol] + H+ [cytosol] + Phosphate [cytosol]
   Genes: k141_868_84 or (k141_1261_31 and k141_1261_32 and k141_1261_33)

68. Co transport via diffusion (periplasm to cytosol)
   Carbon monoxide [periplasm] ⇌ Carbon monoxide [cytosol]
   Genes: none (spontaneous)

69. Deoxyadenosine transport in via proton symport (periplasm)
   Deoxyadenosine [periplasm] + H+ [periplasm] → Deoxyadenosine [cytosol] + H+ [cytosol]
   Genes: k141_1248_206

70. D-alanine transport via ABC peptide transporter
   D-Alanine [periplasm] + ATP [cytosol] + H2O [cytosol] → ADP [cytosol] + D-Alanine [cytosol] + H+ [cytosol] + Phosphate [cytosol]

71. Deoxycytidine transport in via proton symport (periplasm)
   Deoxycytidine [periplasm] + H+ [periplasm] → Deoxycytidine [cytosol] + H+ [cytosol]
   Genes: k141_1248_206

72. 2-dehydro-3-deoxy-D-gluconate transport via proton symport, reversible (periplasm)
   2-Dehydro-3-deoxy-D-gluconate [periplasm] + H+ [periplasm] → 2-Dehydro-3-deoxy-D-gluconate [cytosol] + H+ [cytosol]
   Genes: k141_762_54

73. Deoxyuridine transport in via proton symport (periplasm)
   Deoxyuridine [periplasm] + H+ [periplasm] → Deoxyuridine [cytosol] + H+ [cytosol]
   Genes: k141_1248_206

74. Ethanolamine transport in via proton symport
   Ethanolamine [periplasm] + H+ [periplasm] → Ethanolamine [cytosol] + H+ [cytosol]
   Genes: k141_769_99

75. Fatty-acid--CoA ligase (pentanoate / valerate transport via vectoral Co-A coupling)
   ATP [cytosol] + CoA [cytosol] + H+ [periplasm] + Pentanoate [periplasm] → AMP [cytosol] + H+ [cytosol] + Diphosphate [cytosol] + Pentanoyl-CoA [cytosol]
   Genes: k141_1239_1

76. FAD transporter, periplasm
   FAD [cytosol] → FAD [periplasm]
   Genes: k141_76_20

77. Formaldehyde transport via diffusion (periplasm)
   Formaldehyde [periplasm] ⇌ Formaldehyde [cytosol]
   Genes: none (spontaneous)

78. Iron (III) transport via ABC system (GTP) (periplasm)
   Iron (Fe3+) [periplasm] + GTP [cytosol] + H2O [cytosol] → Iron (Fe3+) [cytosol] + GDP [cytosol] + H+ [cytosol] + Phosphate [cytosol]
   Genes: k141_1338_7

79. Enterochelin transport2 via ABC system periplasm
   ATP [cytosol] + Enterochelin [cytosol] + H2O [cytosol] → ADP [cytosol] + Enterochelin [periplasm] + H+ [cytosol] + Phosphate [cytosol]
   Genes: k141_1260_19 or k141_831_37

80. FMN transporter, periplasm
   FMN C17H19N4O9P [cytosol] → FMN C17H19N4O9P [periplasm]
   Genes: k141_76_20

81. Fructose transport via PEP:Pyr PTS (f6p generating) (periplasm)
   D-Fructose [periplasm] + Phosphoenolpyruvate [cytosol] → D-Fructose 6-phosphate [cytosol] + Pyruvate [cytosol]
   Genes: (k141_1352_185 and k141_1352_186 and k141_1352_187) or (k141_103_2 and k141_1352_185 and k141_1352_186 and k141_1352_187 and k141_974_41)

82. D-fructose transport via PEP:Pyr PTS (periplasm)
   D-Fructose [periplasm] + Phosphoenolpyruvate [cytosol] → D-Fructose 1-phosphate [cytosol] + Pyruvate [cytosol]
   Genes: k141_1352_18 or (k141_1352_18 and k141_974_41) or (k141_103_2 and k141_1352_18 and k141_974_41)

83. Fumarate transport via proton symport (2 H) (periplasm)
   Fumarate [periplasm] + 2 H+ [periplasm] → Fumarate [cytosol] + 2 H+ [cytosol]
   Genes: k141_1369_2

84. Fumarate transport via proton symport (3 H) (periplasm)
   Fumarate [periplasm] + 3 H+ [periplasm] → Fumarate [cytosol] + 3 H+ [cytosol]
   Genes: k141_156_2 or k141_316_3 or k141_449_1 or k141_791_2

85. Sn-glycerol-3-phosphocholine transport via ABC system (periplasm)
   ATP [cytosol] + Sn-Glycero-3-phosphocholine [periplasm] + H2O [cytosol] → ADP [cytosol] + Sn-Glycero-3-phosphocholine [cytosol] + H+ [cytosol] + Phosphate [cytosol]
   Genes: (k141_1076_4 and k141_113_25 and k141_113_26 and k141_113_27) or (k141_1076_4 and k141_113_25 and k141_113_26 and k141_822_67)

86. Sn-glycerol-3-phosphoethanolamine transport via ABC system (periplasm)
   ATP [cytosol] + Sn-Glycero-3-phosphoethanolamine [periplasm] + H2O [cytosol] → ADP [cytosol] + Sn-Glycero-3-phosphoethanolamine [cytosol] + H+ [cytosol] + Phosphate [cytosol]
   Genes: (k141_1076_4 and k141_113_25 and k141_113_26 and k141_113_27) or (k141_1076_4 and k141_113_25 and k141_113_26 and k141_822_67)

87. Sn-glycerol-3-phosphoglycerol transport via ABC system (periplasm)
   ATP [cytosol] + Glycerophosphoglycerol [periplasm] + H2O [cytosol] → ADP [cytosol] + Glycerophosphoglycerol [cytosol] + H+ [cytosol] + Phosphate [cytosol]
   Genes: (k141_1076_4 and k141_113_25 and k141_113_26 and k141_113_27) or (k141_1076_4 and k141_113_25 and k141_113_26 and k141_822_67)

88. Sn-glycerol-3-phosphoethanolamine transport via ABC system (periplasm)
   ATP [cytosol] + Sn-Glycero-3-phospho-1-inositol [periplasm] + H2O [cytosol] → ADP [cytosol] + Sn-Glycero-3-phospho-1-inositol [cytosol] + H+ [cytosol] + Phosphate [cytosol]
   Genes: (k141_1076_4 and k141_113_25 and k141_113_26 and k141_113_27) or (k141_1076_4 and k141_113_25 and k141_113_26 and k141_822_67)

89. Sn-glycerol-3-phosphoserine transport via ABC system (periplasm)
   ATP [cytosol] + Glycerophosphoserine [periplasm] + H2O [cytosol] → ADP [cytosol] + Glycerophosphoserine [cytosol] + H+ [cytosol] + Phosphate [cytosol]
   Genes: (k141_1076_4 and k141_113_25 and k141_113_26 and k141_113_27) or (k141_1076_4 and k141_113_25 and k141_113_26 and k141_822_67)

90. D-galactose transport via ABC system (periplasm), EC 3.6.3.17
   ATP [cytosol] + D-Galactose [periplasm] + H2O [cytosol] → ADP [cytosol] + D-Galactose [cytosol] + H+ [cytosol] + Phosphate [cytosol]
   Genes: k141_123_3 or k141_604_42

91. D-glucuronate transport via proton symport, reversible (periplasm)
   D-Glucuronate [periplasm] + H+ [periplasm] → D-Glucuronate [cytosol] + H+ [cytosol]
   Genes: k141_459_1 or k141_762_54

92. D-glucose transport via ABC system (periplasm), EC 3.6.3.17
   ATP [cytosol] + D-Glucose [periplasm] + H2O [cytosol] → ADP [cytosol] + D-Glucose [cytosol] + H+ [cytosol] + Phosphate [cytosol]
   Genes: k141_123_3 or k141_604_42 or (k141_1076_4 and k141_422_6 and k141_822_67)

93. D-glucose transport via PEP:Pyr PTS (periplasm)
   D-Glucose [periplasm] + Phosphoenolpyruvate [cytosol] → D-Glucose 6-phosphate [cytosol] + Pyruvate [cytosol]
   Genes: k141_974_43 or (k141_974_43 and k141_974_44) or (k141_103_2 and k141_974_41 and k141_974_43) or (k141_1352_185 and k141_1352_186 and k141_1352_187) or (k141_103_2 and k141_769_72 and k141_974_41 and k141_974_43) or (k141_103_2 and k141_974_41 and k141_974_43 and k141_974_44) or (k141_103_2 and k141_1352_185 and k141_1352_186 and k141_1352_187 and k141_974_41)

94. L-glutamine transport via ABC system (periplasm), EC 3.6.3.21
   ATP [cytosol] + L-Glutamine [periplasm] + H2O [cytosol] → ADP [cytosol] + L-Glutamine [cytosol] + H+ [cytosol] + Phosphate [cytosol]
   Genes: (k141_1041_2 and k141_1076_7) or (k141_1041_2 and k141_1041_3 and k141_34_4)

95. 4-aminobutyrate/glutamate antiport (periplasm)
   4-Aminobutanoate [cytosol] + L-Glutamate [periplasm] ⇌ 4-Aminobutanoate [periplasm] + L-Glutamate [cytosol]
   Genes: k141_914_1

96. L-glutamate transport via ABC system (periplasm), EC 3.6.3.21
   ATP [cytosol] + L-Glutamate [periplasm] + H2O [cytosol] → ADP [cytosol] + L-Glutamate [cytosol] + H+ [cytosol] + Phosphate [cytosol]
   Genes: (k141_1131_6 and k141_34_3) or (k141_1041_2 and k141_1076_6 and k141_1131_6) or (k141_1131_6 and k141_34_3 and k141_773_6) or (k141_1131_6 and k141_773_4 and k141_773_5 and k141_773_6)

97. L-glutamate transport via proton symport, reversible (periplasm)
   L-Glutamate [periplasm] + H+ [periplasm] → L-Glutamate [cytosol] + H+ [cytosol]
   Genes: k141_1369_2 or k141_441_2

98. Na+/glutamate symport (periplasm)
   L-Glutamate [periplasm] + Sodium [periplasm] → L-Glutamate [cytosol] + Sodium [cytosol]
   Genes: k141_113_64 or k141_441_2

99. Sn-Glycerol 2-phosphate transport via ABC system (periplasm)
   ATP [cytosol] + Glycerol 2-phosphate [periplasm] + H2O [cytosol] → ADP [cytosol] + Glycerol 2-phosphate [cytosol] + H+ [cytosol] + Phosphate [cytosol]
   Genes: k141_1076_4 and k141_113_25 and k141_113_26 and k141_113_27

100. Sn-Glycerol 3-phosphate transport via ABC system (periplasm), EC 3.6.3.20
   ATP [cytosol] + Glycerol 3-phosphate [periplasm] + H2O [cytosol] → ADP [cytosol] + Glycerol 3-phosphate [cytosol] + H+ [cytosol] + Phosphate [cytosol]
   Genes: (k141_1076_4 and k141_113_25 and k141_113_26 and k141_113_27) or (k141_1076_4 and k141_113_25 and k141_113_26 and k141_822_67)

101. Glycerol transport via channel (periplasm)
   Glycerol [cytosol] ⇌ Glycerol [periplasm]
   Genes: none (spontaneous)

102. Guanine transport in via proton symport (periplasm)
   Guanine [periplasm] + H+ [periplasm] → Guanine [cytosol] + H+ [cytosol]
   Genes: k141_1138_20 or k141_113_48

103. Guanine transport via diffusion (periplasm)
   Guanine [periplasm] ⇌ Guanine [cytosol]
   Genes: k141_1138_20 or k141_113_48

104. H2O transport via diffusion (periplasm)
   H2O [periplasm] ⇌ H2O [cytosol]
   Genes: none (spontaneous)

105. Hydrogen transport diffusion (periplasm)
   Hydrogen [periplasm] ⇌ Hydrogen [cytosol]
   Genes: (k141_654_104 and k141_654_105 and k141_654_113) (can also be spontaneous)

106. L-histidine transport via ABC system (periplasm), EC 3.6.3.21
   ATP [cytosol] + H2O [cytosol] + L-Histidine [periplasm] → ADP [cytosol] + H+ [cytosol] + L-Histidine [cytosol] + Phosphate [cytosol]
   Genes: (k141_1041_3 and k141_654_147) or (k141_1131_1 and k141_278_3) or (k141_139_11 and k141_762_49) or (k141_139_11 and k141_781_3) or (k141_1041_3 and k141_139_11 and k141_762_49) or (k141_1131_6 and k141_773_4 and k141_773_5 and k141_773_6)

107. Hypoxanthine transport in via proton symport (periplasm)
   H+ [periplasm] + Hypoxanthine [periplasm] → H+ [cytosol] + Hypoxanthine [cytosol]
   Genes: k141_1138_20

108. Hypoxanthine transport (periplasm)
   Hypoxanthine [periplasm] ⇌ Hypoxanthine [cytosol]
   Genes: k141_1138_20

109. Citrate transport via sodium symport  periplasm
   Isocitrate [periplasm] + Sodium [periplasm] → Isocitrate [cytosol] + Sodium [cytosol]
   Genes: k141_166_5 and k141_166_6

110. Isocitrate transport periplasm
   Isocitrate [periplasm] → Isocitrate [cytosol]
   Genes: k141_166_5 and k141_166_6

111. Indole transport via proton symport, irreversible (periplasm)
   H+ [periplasm] + Indole [periplasm] → H+ [cytosol] + Indole [cytosol]
   Genes: k141_153_1 or (k141_1184_1 and k141_153_2) or (k141_153_1 and k141_153_2) or (k141_153_1 and k141_603_1)

112. Lactose transport via proton aniport (periplasm)
   H+ [periplasm] + Lactose [cytosol] → H+ [cytosol] + Lactose [periplasm]
   Genes: k141_1299_6 or k141_1373_5

113. L-lysine transport via ABC system (periplasm), EC 3.6.3.21
   ATP [cytosol] + H2O [cytosol] + L-Lysine [periplasm] → ADP [cytosol] + H+ [cytosol] + L-Lysine [cytosol] + Phosphate [cytosol]
   Genes: k141_139_11 or k141_654_147 or (k141_1041_2 and k141_1076_7) or (k141_1076_6 and k141_139_11) or (k141_139_11 and k141_762_49) or (k141_139_11 and k141_781_3) or (k141_1131_6 and k141_1287_9 and k141_762_49) or (k141_1041_2 and k141_1041_3 and k141_1287_9 and k141_139_11)

114. D-Malate transport via proton symport (2 H) (periplasm)
   2 H+ [periplasm] + D-Malate [periplasm] → 2 H+ [cytosol] + D-Malate [cytosol]
   Genes: k141_1369_2

115. Maltohexaose transport via ABC system (periplasm)
   ATP [cytosol] + H2O [cytosol] + Maltohexaose [periplasm] → ADP [cytosol] + H+ [cytosol] + Maltohexaose [cytosol] + Phosphate [cytosol]
   Genes: (k141_1064_1 and k141_1064_2 and k141_1076_4) or (k141_1064_1 and k141_1076_4 and k141_868_44)

116. Maltose transport via ABC system (periplasm), EC 3.6.3.19
   ATP [cytosol] + H2O [cytosol] + Maltose [periplasm] → ADP [cytosol] + H+ [cytosol] + Maltose [cytosol] + Phosphate [cytosol]
   Genes: (k141_1064_1 and k141_1064_2 and k141_1076_4) or (k141_1064_1 and k141_1076_4 and k141_868_44)

117. Maltose transport via PEP:Pyr PTS (periplasm)
   Maltose [periplasm] + Phosphoenolpyruvate [cytosol] → Maltose 6'-phosphate [cytosol] + Pyruvate [cytosol]
   Genes: k141_974_43 or (k141_103_2 and k141_974_41 and k141_974_43) or (k141_103_2 and k141_769_72 and k141_974_41 and k141_974_43)

118. Malate transport via proton symport (2 H) (periplasm)
   2 H+ [periplasm] + L-Malate [periplasm] → 2 H+ [cytosol] + L-Malate [cytosol]
   Genes: k141_1060_3 or k141_1369_2

119. Malate transport via proton symport (3 H) (periplasm)
   3 H+ [periplasm] + L-Malate [periplasm] → 3 H+ [cytosol] + L-Malate [cytosol]
   Genes: k141_156_2 or k141_316_3 or k141_791_2

120. 2-O-alpha-mannosyl-D-glycerate transport via PEP:Pyr PTS (periplasm)
   2(alpha-D-Mannosyl)-D-glycerate [periplasm] + Phosphoenolpyruvate [cytosol] → 2(alpha-D-Mannosyl-6-phosphate)-D-glycerate [cytosol] + Pyruvate [cytosol]
   Genes: k141_103_2 and k141_1352_18 and k141_974_41

121. D-methionine transport via ABC system (periplasm)
   ATP [cytosol] + H2O [cytosol] + D-Methionine [periplasm] → ADP [cytosol] + H+ [cytosol] + D-Methionine [cytosol] + Phosphate [cytosol]
   Genes: (k141_1010_6 and k141_654_146) or (k141_1010_5 and k141_1216_43 and k141_1216_45) or (k141_1010_5 and k141_322_1 and k141_654_147) or (k141_1010_6 and k141_654_145 and k141_654_146)